Pathway: Glyoxylate and dicarboxylate metabolism - Campylobacter jejuni subsp. jejuni S3
KEGG pathway cjs00630
Organism: Campylobacter jejuni subsp. jejuni S3 (Prokaryotes > Bacteria > Campylobacterota > Campylobacter)
The steps and any description are KEGG's general ones. This genome's genes are matched to them by orthology.
Class: Metabolism > Carbohydrate metabolism

Glyoxylate cycle (module M00012, partly present)
Step 1: Acetyl-CoA + Oxaloacetate <=> Citrate. Citrate + CoA <=> Acetyl-CoA + H2O + Oxaloacetate (R00351, EC 2.3.3.1). Catalysed by citrate synthase: gltA (CJS3_1761).
Step 2: Citrate <=> cis-Aconitate. Citrate <=> cis-Aconitate + H2O (R01325, EC 4.2.1.3). Catalysed by aconitate hydratase 2 / 2-methylisocitrate dehydratase: acnB (CJS3_0879).
Step 3: cis-Aconitate <=> Isocitrate. Isocitrate <=> cis-Aconitate + H2O (R01900, EC 4.2.1.3). Catalysed by aconitate hydratase 2 / 2-methylisocitrate dehydratase: acnB.
Step 4: Isocitrate => Glyoxylate. Reaction R00479. No gene is listed for this step.
Step 5: Acetyl-CoA + Glyoxylate => (S)-Malate. Reaction R00472 or R00473 then R10612. No gene is listed for this step.
Step 6: (S)-Malate <=> Oxaloacetate. (S)-Malate + NAD+ <=> Oxaloacetate + NADH + H+ (R00342, EC 1.1.1.37). Catalysed by malate dehydrogenase: mdh (CJS3_0522).

Further reactions
* 2-Phosphoglycolate => Glycolate. 2-Phosphoglycolate + H2O <=> Glycolate + Orthophosphate (R01334, EC 3.1.3.18). Catalysed by phosphoglycolate phosphatase: CJS3_1277, CJS3_1557.
* Glycolate + Oxygen <=> Glyoxylate + Hydrogen peroxide (R00475, EC 1.1.3.15). Catalysed by glycolate dehydrogenase FAD-linked subunit: CJS3_1256; glycolate dehydrogenase iron-sulfur subunit: CJS3_1040.
* Hydrogen peroxide => Oxygen. 2 Hydrogen peroxide <=> Oxygen + 2 H2O (R00009, EC 1.11.1.6). Catalysed by catalase: katA (CJS3_1482).
* Glycine => L-Serine. 5,10-Methylenetetrahydrofolate + Glycine + H2O <=> Tetrahydrofolate + L-Serine (R00945, EC 2.1.2.1). Catalysed by glycine hydroxymethyltransferase: glyA (CJS3_0392).
* Formate <=> CO2. Formate + NAD+ <=> H+ + CO2 + NADH (R00519, EC 1.17.1.9). Catalysed by formate dehydrogenase major subunit: fdhA (CJS3_1590), CJS3_1591; formate dehydrogenase iron-sulfur subunit: fdhB (CJS3_1589); formate dehydrogenase subunit gamma: fdhC (CJS3_1588).
* Glycolaldehyde <=> Glycolate. Glycolaldehyde + NAD+ + H2O <=> Glycolate + NADH + H+ (R01333, EC 1.2.1.21). Catalysed by lactaldehyde dehydrogenase / glycolaldehyde dehydrogenase: aldA (CJS3_0481).
* Glycolate => Glyoxylate. Glycolate + Acceptor <=> Glyoxylate + Reduced acceptor (R00476, EC 1.1.99.14). Catalysed by glycolate dehydrogenase FAD-linked subunit: CJS3_1256; glycolate dehydrogenase iron-sulfur subunit: CJS3_1040.
* L-Glutamate => L-Glutamine. ATP + L-Glutamate + Ammonia <=> ADP + Orthophosphate + L-Glutamine (R00253, EC 6.3.1.2). Catalysed by glutamine synthetase: glnA (CJS3_0750).
* Acetate => Acetyl-CoA. ATP + Acetate + CoA <=> AMP + Diphosphate + Acetyl-CoA (R00235, EC 6.2.1.1). Catalysed by acetyl-CoA synthetase: acs (CJS3_1615).
* N-Formylderivatives => Formate. 10-Formyltetrahydrofolate + H2O <=> Formate + Tetrahydrofolate (R00944, EC 3.5.1.10). Catalysed by formyltetrahydrofolate deformylase: purU (CJS3_0838).

Compounds on the reference map, across all species
Oxygen; CO2; Ammonia; Pyruvate; Acetyl-CoA; L-Glutamate; 2-Oxoglutarate; Hydrogen peroxide; Acetate; Oxaloacetate; Glycine; Succinate; Glyoxylate; Formate; L-Glutamine; L-Serine; Succinyl-CoA; Propanoyl-CoA; Glycerone phosphate; Butanoyl-CoA; (S)-Malate; Citrate; Glycolate; Hydroxypyruvate; 3-Phospho-D-glycerate; Oxalate; D-Glycerate; Glycolaldehyde; Isocitrate; Oxalyl-CoA; Acetoacetyl-CoA; cis-Aconitate; meso-Tartaric acid; 2-Phospho-D-glycerate; (S)-Methylmalonyl-CoA; Formyl-CoA; Crotonoyl-CoA; Pentanoyl-CoA; (R,R)-Tartaric acid; Dihydroxyfumarate; 2-Phosphoglycolate; 4-Hydroxy-2-oxoglutarate; 2-Hydroxy-3-oxopropanoate; D-Ribulose 1,5-bisphosphate; (R)-Methylmalonyl-CoA; Ethylene glycol; Mesaconate; 3-Ethylmalate; 3-Oxalomalate; 3-Propylmalate; Formyl phosphate; 2-Hydroxy-3-oxoadipate; 2-Hydroxy-3-oxosuccinate; trans-2,3-Epoxysuccinate; (R)-3-Hydroxybutanoyl-CoA; L-threo-3-Methylaspartate; L-Malyl-CoA; L-erythro-3-Methylmalyl-CoA; 2-Methylfumaryl-CoA; N-Formylderivatives; (2S)-Ethylmalonyl-CoA; (2S)-Methylsuccinyl-CoA; (2R)-Ethylmalonyl-CoA; D-Ribulose 1-phosphate

Related pathways
* Glycolysis / Gluconeogenesis; Citrate cycle (TCA cycle); Pentose phosphate pathway; Purine metabolism; Alanine, aspartate and glutamate metabolism; Glycine, serine and threonine metabolism; Pyruvate metabolism; Carbon fixation by Calvin cycle; Vitamin B6 metabolism; Nitrogen metabolism
